NADH to cytochrome bo oxidase electron transfer I in Serinicoccus marinus
Subsystem of Serinicoccus-marinus (paromita98/RECONSTRUCTION-OF-GENOME-SCALE-METABOLIC-MODEL), a genome-scale metabolic model of Serinicoccus marinus. It holds 3 reactions and 4 genes.

1. quinone reductase, EC 1.6.5.2
   H+ + NADH + Menaquinone 7 => NAD + mql7  (cytosol)
   Genes: NZ_CP043808_1_2278482_2277121

2. NADH:ubiquinone oxidoreductase, EC 1.6.5.9
   H+ + NADH + Q => NAD + QH2  (cytosol)
   Genes: NZ_CP043808_1_2603597_2602425 and (NZ_CP043808_1_2613007_2611793 or NZ_CP043808_1_3171083_3169851)

3. quinone reductase, EC 1.6.5.2
   H+ + NADH + 2-Demethylmenaquinone 8 => NAD + 2-Demethylmenaquinol 8  (cytosol)
   Genes: NZ_CP043808_1_2278482_2277121

Genes: NZ_CP043808_1_2278482_2277121, NZ_CP043808_1_2603597_2602425, NZ_CP043808_1_2613007_2611793, NZ_CP043808_1_3171083_3169851